AGORA2 Lactobacillus jensenii 115 3 CHN, a genome-scale metabolic model of Lactobacillus jensenii 115 3 CHN: subsystems with one or two reactions
Reactions are grouped by the subsystem they have in other AGORA2 strains.

- 2-Hydroxymuconate <-> 4-Oxalocrotonate in the cytoplasm. 4-oxalocrotonate tautomerase (EC 5.3.2.6), encoded by WP_006587532.1 or BUE77_RS06970 [WP_006585703.1] or HMPREF0974_RS06560.
- 2-Carboxy-2,5-dihydro-5-oxofuran-2-acetate + H+ -> 5-Oxo-4,5-dihydrofuran-2-acetate + CO2 in the cytoplasm. 4-carboxymuconolactone decarboxylase (EC 4.1.1.44), encoded by HMPREF0974_RS03525 or WP_006586574.1 or HMPREF0974_RS03520.
Subsystem: Benzoate degradation

- (Hydroxymethylphenyl)succinyl-CoA + NAD+ <-> Benzoylsuccinyl-CoA + H+ + NADH in the cytoplasm. (3S)-3-Hydroxyacyl-CoA:NAD+ oxidoreductase, encoded by HMPREF0974_RS06725.
Subsystem: Toluene degradation

- 4-nitrophenyl phosphate(2-) + H2O -> H+ + phosphate + 4-Hydroxynitrobenzene, p-Nitrophenol in the cytoplasm. 4-Nitrophenyl phosphate phosphohydrolase (EC 3.1.3.1, 3.1.3.2, 3.1.3.41), encoded by WP_006586508.1 or WP_006587220.1.
- Benzaldehyde cyanohydrin <-> Benzaldehyde + hydrogen cyanide in the cytoplasm. Mandelonitrile benzaldehyde-lyase, encoded by WP_048588186.1.
Subsystem: Aminobenzoate degradation

- 2 Acetyl-CoA <-> Acetoacetyl-CoA + CoA in the cytoplasm. Acetyl Coenzyme A C-Acetyltransferase (EC 2.3.1.9), encoded by HMPREF0974_RS02260 or WP_034535767.1 or HMPREF0974_RS02260.
- 1-(2-Carboxyphenylamino)-1-deoxy-D-ribulose 5-phosphate + H+ -> C-(3-Indolyl)-glycerol 3-phosphate + CO2 + H2O in the cytoplasm. indole-3-glycerol-phosphate synthase (EC 4.1.1.48), encoded by 575605.3.606_9.peg.
Subsystem: Tryptophan metabolism

- CMP-N-acetyl-beta-neuraminate(2-) + alpha-N-acetylneuraminosyl-(2->3)-beta-D-galactosyl-(1->4)-beta-D-glucosylceramide(1-) <-> CMP + GD3 + H+ in the cytoplasm. CMP-N-acetylneuraminate:alpha-N-acetylneuraminyl-2,3-beta-D-galactoside alpha-2,8-N-acetylneuraminyltransferase, encoded by HMPREF0974_RS01295.
- alpha-N-Acetylneuraminyl-2,3-beta-D-galactosyl-R + CMP-N-acetyl-beta-neuraminate(2-) <-> alpha-N-Acetylneuraminyl-2,8-alpha-N-acetylneuraminyl-2,3-beta-D- galactosyl-R + CMP + H+ in the cytoplasm. CMP-N-acetylneuraminate:alpha-N-acetylneuraminyl-2,3-beta-D-galactoside alpha-2,8-N-acetylneuraminyltransferase, encoded by HMPREF0974_RS01295.
Subsystem: N-glycan degradation

- Biotin amide + H2O <-> Biotin + Ammonium in the cytoplasm. Biotin-amide amidohydrolase, encoded by HMPREF0974_RS05735.
- Biocytin + H2O -> Biotin + L-lysine in the cytoplasm. Biotinidase (Biotin) (EC 3.5.1.12), encoded by HMPREF0974_RS05735.
Subsystem: Biotin metabolism

- Biuret + H2O <-> Allophanate + Ammonium in the cytoplasm. biuret amidohydrolase, encoded by HMPREF0974_RS06775 or WP_006586581.1 or WP_006587692.1 or HMPREF0974_RS03560.
- Biuret + H2O + H+ <-> CO2 + Ammonium + Urea in the cytoplasm. Biuret amidohydrolase, encoded by HMPREF0974_RS03560 or WP_006586581.1 or HMPREF0974_RS06775 or WP_006587692.1.
Subsystem: Atrazine degradation

- 25(S)-trihydroxycoprostanoyl-CoA + NAD+ <-> 3a,7a-Dihydroxy-5b-24-oxocholestanoyl-CoA + H+ + NADH in the cytoplasm. 3alpha,7alpha,24-trihydroxy-5beta-cholestanoyl-CoA oxidoreductase (NAD), encoded by HMPREF0974_RS06725.
Subsystem: Steroid metabolism

- phosphate + Sucrose <-> D-Fructose + D-Glucose 1-phosphate in the cytoplasm. Glucosyltransferase IV, reversible (EC 2.4.1.-), encoded by HMPREF0974_RS06655 or WP_006586392.1.
- CTP + 3-Deoxy-D-manno-2-octulosonate -> CMP-3-deoxy-D-manno-octulosonate + Diphosphate in the cytoplasm. 3-deoxy-manno-octulosonate cytidylyltransferase (EC 2.7.7.38), encoded by HMPREF0974_RS00980.
Subsystem: Lipopolysaccharide biosynthesis

- L-Glutamyl-tRNA(Glu) + H+ + NADPH -> L-Glutamate 1-semialdehyde + NADP+ + tRNA (Glu) in the cytoplasm. glutamyl-tRNA reductase (EC 1.2.1.70), no gene assigned.
- ATP + L-glutamate + tRNA (Glu) -> AMP + L-Glutamyl-tRNA(Glu) + Diphosphate in the cytoplasm. Glutamyl-tRNA synthetase (EC 6.1.1.17), encoded by HMPREF0974_RS04455.
Subsystem: tRNA Charging

- 3-Hydroxy-5-methylhex-4-enoyl-CoA + NAD+ <-> 5-Methyl-3-oxo-4-hexenoyl-CoA + H+ + NADH in the cytoplasm. 3-hydroxy-5-methylhex-4-enoyl-CoA:NAD+ oxidoreductase, encoded by HMPREF0974_RS06725.
Subsystem: Geraniol degradation

- H2O + sphingomyelin betaine -> choline phosphate(1-) + N-acylsphingosine + H+ in the cytoplasm. Sphingomyelin Phosphodiesterase (EC 3.1.4.12), encoded by WP_006587659.1 or HMPREF0974_RS03755.
Subsystem: Sphingolipid metabolism

- H2O + selenomethionine <-> 2-Oxobutanoate + Methaneselenol + Ammonium in the cytoplasm. Cystathionine Gamma-Lyase (EC 4.4.1.1), encoded by 575605.3.1106.peg.
Subsystem: Selenoamino acid metabolism

- L-gulono-1,4-lactone + H2O <-> L-gulonate + H+ in the cytoplasm. L-Gulono-1,4-lactone lactonohydrolase, encoded by WP_006585883.1.
Subsystem: Ascorbate and aldarate metabolism

- Protein serine <-> [Protein]-D-serine in the cytoplasm. [Protein]-L-serine epimerase, encoded by WP_006587714.1 or HMPREF0974_RS06550.
- ATP + Protein histidine -> ADP + H+ + Protein N-pros-phosphohistidine in the cytoplasm. ATP:protein-L-histidine N(pi)-phosphotransferase, encoded by WP_006587427.1 or HMPREF0974_RS01675.
Subsystem: Histone phosphorylation

- 2-Oxobutanoate + CO2 <-> H+ + Methyloxaloacetate in the cytoplasm. methyloxaloacetate carboxy-lyase (2-oxobutanoate-forming), encoded by HMPREF0974_RS00470 or WP_006586771.1.
Subsystem: C5-branched dibasic acid metabolism

- H+ + Oxaloacetate -> CO2 + Pyruvate in the cytoplasm. Oxaloacetate Decarboxylase (EC 1.1.1.38, 1.1.1.40, 4.1.1.-, 4.1.1.3), encoded by HMPREF0974_RS00470 or WP_006586771.1.
- ATP + D-glycerate -> 3-Phospho-D-glycerate + ADP + H+ in the cytoplasm. ATP:(R)-Glycerate 3-Phosphotransferase Ec:2.7.1.31, encoded by WP_006587303.1 or HMPREF0974_RS00005.
Subsystem: Unassigned

- (Z)-Phenylacetaldehyde oxime <-> Benzyl cyanide + H2O in the cytoplasm. (Z)-phenylacetaldehyde-oxime hydro-lyase, encoded by HMPREF0974_RS04855 or WP_006587643.1.
Subsystem: Cyanoamino acid metabolism

- H2O + Diphosphate -> H+ + 2 phosphate in the cytoplasm. Inorganic Diphosphatase (EC 3.6.1.1), encoded by HMPREF0974_RS00235 or WP_006586728.1.
Subsystem: Oxidative phosphorylation

- 3 2-Demethylmenaquinol 8 [cytoplasm] + 2 H+ [extracellular] + Sulfite [extracellular] -> 3 2-Demethylmenaquinone 8 [cytoplasm] + 3 H2O [extracellular] + Hydrogen sulfide [extracellular]. Anaerobic dissimilatory sulfite reductase (2-demethylmenaquinone), no gene assigned.
- Sulfite [extracellular] <-> Sulfite [cytoplasm]. sulfite transport via permease, no gene assigned.
Subsystem: Transport

- L-arginine + Taurine <-> Ornithine + Taurocyamine in the cytoplasm. L-arginine:taurine amidinotransferase, encoded by WP_006587261.1 or HMPREF0974_RS03940.
Subsystem: Taurine and hypotaurine metabolism

- Hydrogen peroxide + Reduced thioredoxin -> 2 H2O + Oxidized thioredoxin in the cytoplasm. hydrogen peroxide reductase (thioredoxin) (EC 1.11.1.7), encoded by HMPREF0974_RS06540.
Subsystem: ROS detoxification

- N-[(R)-pantothenoyl]-L-cysteinate + ATP <-> N-((R)-4-Phosphopantothenoyl)-L-cysteine + ADP + H+ in the cytoplasm. ATP:Pantothenate 4-Phosphotransferase (EC 2.7.1.33), encoded by HMPREF0974_RS07060 or WP_006586268.1.
Subsystem: CoA catabolism

- NAD+ + 5beta-cholestane-3alpha,7alpha,26-triol <-> H+ + NADH + 3alpha,7alpha-dihydroxy-5beta-cholestan-26-al in the cytoplasm. Alcohol Dehydrogenase Bile Acid Biosynthesis, encoded by HMPREF0974_RS03895.
Subsystem: Bile acid synthesis